# Cardiolipin Biosynthesis CL(14:0/21:0/i-22:0/a-25:0) (SMP0276874)

Organism: Mus musculus
Category: Metabolite Pathway / Metabolic
Propagated by homology from SMP0202480

## Summary
Cardiolipin (CL) is an important component of the inner mitochondrial membrane where it constitutes about 20% of the total lipid composition. It is essential for the optimal function of numerous enzymes that are involved in mitochondrial energy metabolism (Wikipedia). Cardiolipin biosynthesis occurs mainly in the mitochondria, but there also exists an alternative synthesis route for CDP-diacylglycerol that takes place in the endoplasmic reticulum. This second route may supplement this pathway. All membrane-localized enzymes are coloured dark green in the image. First, dihydroxyacetone phosphate (or glycerone phosphate) from glycolysis is used by the cytosolic enzyme glycerol-3-phosphate dehydrogenase [NAD(+)] to synthesize sn-glycerol 3-phosphate. Second, the mitochondrial outer membrane enzyme glycerol-3-phosphate acyltransferase esterifies an acyl-group to the sn-1 position of sn-glycerol 3-phosphate to form 1-acyl-sn-glycerol 3-phosphate (lysophosphatidic acid or LPA). Third, the enzyme 1-acyl-sn-glycerol-3-phosphate acyltransferase converts LPA into phosphatidic acid (PA or 1,2-diacyl-sn-glycerol 3-phosphate) by esterifying an acyl-group to the sn-2 position of the glycerol backbone. PA is then transferred to the inner mitochondrial membrane to continue cardiolipin synthesis. Fourth, magnesium-dependent phosphatidate cytidylyltransferase catalyzes the conversion of PA into CDP-diacylglycerol. Fifth, CDP-diacylglycerol--glycerol-3-phosphate 3-phosphatidyltransferase synthesizes phosphatidylglycerophosphate (PGP). Sixth, phosphatidylglycerophosphatase and protein-tyrosine phosphatase dephosphorylates PGP to form phosphatidylglycerol (PG). Last, cardiolipin synthase catalyzes the synthesis of cardiolipin by transferring a phosphatidyl group from a second CDP-diacylglycerol to PG. It requires a divalent metal cation cofactor.

## References
PMID 3027100, PMID 3755721, PMID 3015943, PMID 1721057, PMID 16682971, PMID 16141072